YL31 (AGStecher/OMM12-Resource): ethanolamine utilization
Organism: Flavonifractor plautii
22 reactions and 12 genes.

1. ATP:acetate phosphotransferase, EC 2.7.2.1
   ATP + Acetate <=> ADP + Acetylphosphate  (cytosol)
   Genes: QQR06949_1
   KEGG R00315; MetaNetX MNXR95269

2. acetyl-CoA:phosphate acetyltransferase, EC 2.3.1.8
   Phosphate + Acetyl-CoA <=> CoA + Acetylphosphate  (cytosol)
   Genes: QQR07631_1
   KEGG R00230; MetaNetX MNXR103319

3. ethanolamine ammonia-lyase (acetaldehyde-forming), EC 4.3.1.7
   Aminoethanol => NH3 + Acetaldehyde  (cytosol)
   Genes: QQR04719_1 or QQR05142_1 or QQR07220_1
   KEGG R00749; MetaNetX MNXR97968

4. acetaldehyde:NAD+ oxidoreductase (CoA-acetylating), EC 1.2.1.10
   NAD + CoA + Acetaldehyde <=> H+ + NADH + Acetyl-CoA  (cytosol)
   Genes: QQR04705_1 or QQR05618_1
   KEGG R00228; MetaNetX MNXR95210

5. Ethanol:NAD+ oxidoreductase, EC 1.1.1.1
   NAD + Ethanol <=> H+ + NADH + Acetaldehyde  (cytosol)
   Genes: QQR05136_1
   KEGG R00754; MetaNetX MNXR95725

6. Glycerol:NAD+ oxidoreductase, EC 1.1.1.1
   NAD + Glycerol <=> H+ + NADH + D-Glyceraldehyde  (cytosol)
   Genes: QQR04639_1 or QQR05136_1
   KEGG R01036; MetaNetX MNXR95709

7. butanal:NAD+ oxidoreductase (CoA-acylating), EC 1.2.1.10
   NAD + CoA + Butanal <=> H+ + NADH + Butyryl-CoA  (cytosol)
   Genes: QQR04705_1 or QQR05618_1
   KEGG R01172; MetaNetX MNXR96320

8. Retinol:NAD+ oxidoreductase, EC 1.1.1.1
   NAD + Retinol <=> H+ + NADH + Retinal  (cytosol)
   Genes: QQR05136_1
   KEGG R02124; MetaNetX MNXR103439

9. Propane-1,3-diol:NAD+ 1-oxidoreductase, EC 1.1.1.1
   H+ + NADH + Propanal <=> NAD + Optal  (cytosol)
   Genes: QQR05136_1 or QQR05699_1 or QQR06540_1 or QQR06779_1
   KEGG R02377; MetaNetX MNXR95727

10. Phenylethylalcohol:NAD+ oxidoreductase, EC 1.1.1.1
   NAD + 2-phenylethanol <=> H+ + NADH + alpha-Tolualdehyde  (cytosol)
   Genes: QQR05136_1
   KEGG R02611; MetaNetX MNXR95722

11. 4-Hydroxyphenylethanol:NAD+ oxidoreductase, EC 1.1.1.1
   NAD + Tyrosol <=> H+ + NADH + 4-Hydroxyphenylacetaldehyde  (cytosol)
   Genes: QQR05136_1
   KEGG R04304; MetaNetX MNXR108795

12. rxn03282, EC 1.1.1.1
   NAD + 5beta-Cholestane-3alpha,7alpha,26-triol <=> H+ + NADH + 3alpha,7alpha-Dihydroxy-5beta-cholestan-26-al  (cytosol)
   Genes: QQR05136_1
   KEGG R04805; MetaNetX MNXR109129

13. 3,4-Dihydroxyphenylethyleneglycol:NAD+ oxidoreductase, EC 1.1.1.1
   NAD + 3,4-Dihydroxyphenylethyleneglycol <=> H+ + NADH + 3,4-Dihydroxymandelaldehyde  (cytosol)
   Genes: QQR05136_1
   KEGG R04880; MetaNetX MNXR94833

14. 3-Methylbutanol:NAD(P) oxidoreductase, EC 1.1.1.1
   NAD + Isoamyl alcohol <=> H+ + NADH + 3-Methylbutanal  (cytosol)
   Genes: QQR05136_1
   MetaNetX MNXR95720

15. 1-hydroxymethylnaphthalene:NAD+ oxidoreductase, EC 1.1.1.1
   NAD + 1-Naphthalenemethanol <=> H+ + NADH + 1-Naphthaldehyde  (cytosol)
   Genes: QQR05136_1
   KEGG R06917; MetaNetX MNXR110642

16. (2-naphthyl)methanol:NAD+ oxidoreductase, EC 1.1.1.1
   NAD + (2-Naphthyl)methanol <=> H+ + NADH + 2-Naphthaldehyde  (cytosol)
   Genes: QQR05136_1
   KEGG R06927; MetaNetX MNXR110652

17. Trichloroethanol:NAD+ oxidoreductase, EC 1.1.1.1
   H+ + NADH + Chloral hydrate => H2O + NAD + Trichloroethanol  (cytosol)
   Genes: QQR05136_1
   KEGG R07105; MetaNetX MNXR110813

18. alcophosphamide:NAD+ oxidoreductase, EC 1.1.1.1
   H+ + NADH + Aldophosphamide <=> NAD + Alcophosphamide  (cytosol)
   Genes: QQR05136_1
   KEGG R08281; MetaNetX MNXR111836

19. 2-phenyl-1,3-propanediol monocarbamate:NAD+ oxidoreductase, EC 1.1.1.1
   NAD + 2-Phenyl-1,3-propanediol monocarbamate <=> H+ + NADH + 3-Carbamoyl-2-phenylpropionaldehyde  (cytosol)
   Genes: QQR05136_1
   KEGG R08306; MetaNetX MNXR111858

20. 4-hydroxy-5-phenyltetrahydro-1,3-oxazin-2-one:NAD+ oxidoreductase, EC 1.1.1.1
   NAD + 4-Hydroxy-5-phenyltetrahydro-1,3-oxazin-2-one <=> H+ + NADH + 5-Phenyl-1,3-oxazinane-2,4-dione  (cytosol)
   Genes: QQR05136_1
   KEGG R08310; MetaNetX MNXR111862

21. trans-3-Chloro-2-propene-1-ol:NAD+ oxidoreductase, EC 1.1.1.1
   NAD + trans-3-Chloro-2-propene-1-ol <=> H+ + NADH + 3-Chloroallyl aldehyde  (cytosol)
   Genes: QQR05136_1
   KEGG R05233; MetaNetX MNXR109409

22. cis-3-Chloro-2-propene-1-ol:NAD+ oxidoreductase, EC 1.1.1.1
   NAD + cis-3-Chloro-2-propene-1-ol <=> H+ + NADH + cis-3-Chloroallyl aldehyde  (cytosol)
   Genes: QQR05136_1
   KEGG R05234; MetaNetX MNXR109410

Genes: QQR04705_1, QQR05618_1, QQR07631_1, QQR06949_1, QQR04719_1, QQR05142_1, QQR07220_1, QQR05136_1, QQR04639_1, QQR05699_1, QQR06540_1, QQR06779_1